SRR9222355.asm1 (Gibbons-Lab/2021_microbiome_course_data): Nucleotides
Organism: an organism or community that the file does not name
5 reactions and 2 genes.
The model file names no subsystems; reactions are grouped by the subsystem or pathway that their identifiers have in BiGG, VMH, KEGG or MetaCyc, so a group may be only a fragment of its pathway.

- DAMP + DATP ⇌ 2 DADP in the cytosol. Adenylate kinase (d form), encoded by k79_23_56.
- ADPglucose + H2O → AMP + D-Glucose 1-phosphate + 2 H+ in the cytosol. ADPglucose diphosphatase (EC 3.6.1.13, 3.6.1.21, 3.6.1.9), encoded by k79_22_55.
- CMP + CTP ⇌ 2 CDP in the cytosol. Adenylate kinase, encoded by k79_23_56.
- CTP + DCMP ⇌ CDP + DCDP in the cytosol. Adenylate kinase, encoded by k79_23_56.
- ATP + H+ + Sulfate → Adenosine 5'-phosphosulfate + Diphosphate in the cytosol. Sulfate adenylyltransferase (EC 2.7.7.4), no gene assigned.